One subsystem of AGORA2 Enterococcus faecalis 7430315 3, a genome-scale metabolic model of Enterococcus faecalis 7430315 3, version 2.01: 5 reactions and 6 genes.

1. Alanine Racemase, EC 5.1.1.1
   L-alanine ⇌ D-alanine  (cytosol)
   Genes: 1151206.3.2349.peg

2. D-alanine--D-alanine ligase (EC 6.3.2.4)
   2 D-alanine + ATP → ADP + D-Alanyl-D-alanine + H+ + phosphate  (cytosol)

3. Argininosuccinate Lyase, EC 4.3.2.1
   N(omega)-(L-Arginino)succinate ⇌ L-arginine + Fumarate  (cytosol)
   Genes: 1151206.3.414_25.peg

4. L-Asparagine Amidohydrolase / Cyanoamino Acid Metabolism / Nitrogen Metabolism Ec:3.5.1.1 Ec:3.5.1.38
   L-asparagine + H2O → L-aspartate + Ammonium  (cytosol)
   Genes: 1151206.3.1244_15.peg

5. Aspartate Transaminase, EC 2.6.1.1
   2-Oxoglutarate + L-aspartate ⇌ L-glutamate + Oxaloacetate  (cytosol)
   Genes: 1151206.3.1627.peg or 1151206.3.2308.peg or 1151206.3.404.peg

Genes: 1151206.3.2349.peg, 1151206.3.414_25.peg, 1151206.3.1627.peg, 1151206.3.2308.peg, 1151206.3.404.peg, 1151206.3.1244_15.peg

Subsystem: Alanine and aspartate metabolism